Path2Models BMID000000141251: Arginine and proline metabolism
Organism: Acetobacter pasteurianus IFO 3283-03
38 reactions and 28 genes.
The model assigns no subsystems; reactions are grouped by the KEGG pathway of their KEGG reaction, so a group may be only a fragment of its pathway. Arrows are two-way because the pipeline did not curate directions.

1. 2-(Nomega-L-arginino)succinate arginine-lyase (fumarate-forming) (MNXR782_i), EC 4.3.2.1
   L-argininium(1+) + fumarate(2-) <=> (N(omega)-L-arginino)succinate(1-)  (intracellular)
   Genes: APA03_08650

2. L-Citrulline:L-aspartate ligase (AMP-forming) (MNXR783_i), EC 6.3.4.5
   H(+) + diphosphate(3-) + AMP + (N(omega)-L-arginino)succinate(1-) <=> L-citrulline zwitterion + ATP + L-aspartate(1-)  (intracellular)
   Genes: APA03_14980

3. N-acetyl-L-citrulline amidohydrolase (MNXR8886_i), EC 3.5.1.16, 3.5.1.-
   H2O + N-acetyl-L-citrullinate <=> L-citrulline zwitterion + acetate  (intracellular)
   Genes: APA03_41960

4. N2-Acetyl-L-ornithine amidohydrolase (MNXR437_i), EC 3.5.1.14, 3.5.1.16
   H2O + N(2)-acetyl-L-ornithine zwitterion <=> L-ornithinium(1+) + acetate  (intracellular)
   Genes: APA03_41960 or APA03_26310

5. N2-Acetyl-L-ornithine:L-glutamate N-acetyltransferase (MNXR33559_i), EC 2.3.1.35
   L-ornithinium(1+) + N-acetyl-L-glutamate(2-) <=> N(2)-acetyl-L-ornithine zwitterion + L-glutamate  (intracellular)
   Genes: APA03_26310 or APA03_41960

6. N2-Acetyl-L-ornithine:2-oxoglutarate aminotransferase (MNXR30610_i), EC 2.6.1.11
   2-oxoglutarate + N(2)-acetyl-L-ornithine zwitterion <=> 2-acetamido-5-oxopentanoate + L-glutamate  (intracellular)
   Genes: APA03_07300

7. N-acetyl-L-glutamate-5-semialdehyde:NADP+ 5-oxidoreductase (phosphrylating) (MNXR571_i), EC 1.2.1.38
   H(+) + N-acetyl-L-gamma-glutamyl phosphate(3-) + NADPH <=> 2-acetamido-5-oxopentanoate + NADP(+) + phosphate  (intracellular)
   Genes: APA03_03310

8. (S)-1-pyrroline-5-carboxylate:NADP+ oxidoreductase (MNXR32829_i), EC 1.5.1.12
   2 H2O + (S)-1-pyrroline-5-carboxylate + NADP(+) <=> H(+) + NADPH + L-glutamate  (intracellular)
   Genes: APA03_07050

9. L-Glutamate:ammonia ligase (ADP-forming) (MNXR32767_i), EC 6.3.1.2
   H(+) + L-glutamine zwitterion + ADP + phosphate <=> NH4(+) + ATP + L-glutamate  (intracellular)
   Genes: APA03_06310

10. (S)-1-pyrroline-5-carboxylate:NAD+ oxidoreductase (MNXR32068_i), EC 1.5.1.-, 1.5.1.12
   2 H2O + (S)-1-pyrroline-5-carboxylate + NAD(+) <=> H(+) + NADH(2-) + L-glutamate  (intracellular)
   Genes: APA03_07050

11. acetyl-CoA:L-glutamate N-acetyltransferase (MNXR30582_i), EC 2.1.4.1, 2.3.1.1
   H(+) + CoA + N-acetyl-L-glutamate(2-) <=> acetyl-CoA(4-) + L-glutamate  (intracellular)
   Genes: APA03_26310

12. L-erythro-4-hydroxyglutamate:2-oxoglutarate aminotransferase (MNXR59766_i), EC 2.6.1.1, 2.6.1.23
   2-oxoglutarate + 4-hydroxy-L-glutamate(1-) <=> L-glutamate + D-4-hydroxy-2-oxoglutarate  (intracellular)
   Genes: APA03_19530 or APA03_19540 or APA03_20750

13. D-Aspartate:2-oxoglutarate aminotransferase (MNXR59767_i), EC 2.6.1.21
   4-hydroxy-L-glutamate(1-) + oxaloacetate <=> D-4-hydroxy-2-oxoglutarate + D-aspartate(1-)  (intracellular)
   Genes: APA03_19530 or APA03_19540 or APA03_20750

14. L-Glutamate 5-semialdehyde:NAD+ oxidoreductase (MNXR32297_i), EC 1.5.1.12
   H2O + L-glutamic 5-semialdehyde zwitterion + NAD(+) <=> 2 H(+) + NADH(2-) + L-glutamate  (intracellular)
   Genes: APA03_07050

15. ATP:L-glutamate 5-phosphotransferase (MNXR32778_i), EC 2.7.2.11
   ATP + L-glutamate <=> L-gamma-glutamyl phosphate(2-) + ADP  (intracellular)
   Genes: APA03_18840

16. L-glutamate-5-semialdehyde:NADP+ 5-oxidoreductase (phosphorylating) (MNXR2454_i), EC 1.2.1.41
   H(+) + L-gamma-glutamyl phosphate(2-) + NADPH <=> L-glutamic 5-semialdehyde zwitterion + NADP(+) + phosphate  (intracellular)
   Genes: APA03_03740

17. L-Proline:NADP+ 5-oxidoreductase (MNXR55820_i), EC 1.5.1.2
   2 H(+) + (S)-1-pyrroline-5-carboxylate + NADPH <=> L-proline + NADP(+)  (intracellular)
   Genes: APA03_26410 or APA03_07050

18. trans-4-Hydroxy-L-proline:NADP+ 5-oxidoreductase (MNXR3012_i), EC 1.5.1.12, 1.5.1.2
   H(+) + H(+) + NADPH + 1-pyrroline-3-hydroxy-5-carboxylate <=> NADP(+) + trans-4-hydroxy-L-proline zwitterion  (intracellular)
   Genes: APA03_26410

19. trans-4-Hydroxy-L-proline:NAD+ 5-oxidoreductase (MNXR3011_i), EC 1.5.1.12, 1.5.1.2
   H(+) + H(+) + NADH(2-) + 1-pyrroline-3-hydroxy-5-carboxylate <=> NAD(+) + trans-4-hydroxy-L-proline zwitterion  (intracellular)
   Genes: APA03_26410

20. trans-4-Hydroxy-L-proline:(acceptor) oxidoreductase (MNXR59472_i), EC 1.5.-.-, 1.5.1.12, 1.5.99.8
   H(+) + FADH2 + 1-pyrroline-3-hydroxy-5-carboxylate <=> trans-4-hydroxy-L-proline zwitterion + FAD  (intracellular)
   Genes: APA03_26410

21. L-Proline:NAD+ 5-oxidoreductase (MNXR4062_i), EC 1.5.1.2, 1.5.99.8
   H(+) + H(+) + NADH(2-) + (S)-1-pyrroline-5-carboxylate <=> L-proline + NAD(+)  (intracellular)
   Genes: APA03_26410 or APA03_07050

22. L-1-Pyrroline-3-hydroxy-5-carboxylate:NAD+ oxidoreductase (MNXR26532_i), EC 1.5.1.-, 1.5.1.12
   2 H2O + NAD(+) + 1-pyrroline-3-hydroxy-5-carboxylate <=> H(+) + NADH(2-) + 4-hydroxy-L-glutamate(1-)  (intracellular)
   Genes: APA03_07050

23. L-1-Pyrroline-3-hydroxy-5-carboxylate:NADP+ oxidoreductase (MNXR26535_i), EC 1.5.1.12
   2 H2O + NADP(+) + 1-pyrroline-3-hydroxy-5-carboxylate <=> H(+) + 4-hydroxy-L-glutamate(1-) + NADPH  (intracellular)
   Genes: APA03_07050

24. L-erythro-4-Hydroxyglutamate:NAD+ oxidoreductase (MNXR54919_i), EC 1.5.1.12, 1.5.99.8
   H2O + L-4-hydroxyglutamate semialdehyde + NAD(+) <=> 2 H(+) + NADH(2-) + 4-hydroxy-L-glutamate(1-)  (intracellular)
   Genes: APA03_07050

25. 4-aminobutanal:NAD+ 1-oxidoreductase (MNXR337_i), EC 1.2.1.-, 1.2.1.19, 1.2.1.3
   H2O + 4-ammoniobutanal + NAD(+) <=> 2 H(+) + NADH(2-) + 4-aminobutanoate  (intracellular)
   Genes: APA03_22210

26. L-glutamate:NAD+ oxidoreductase (deaminating) (MNXR32818_i), EC 1.4.1.2, 1.4.1.3, 1.4.1.4
   H2O + NAD(+) + L-glutamate <=> H(+) + NADH(2-) + NH4(+) + 2-oxoglutarate  (intracellular)
   Genes: APA03_19530 or APA03_19540 or APA03_19810 or APA03_19820 or APA03_20750 or APA03_21620

27. L-Glutamate:NADP+ oxidoreductase (deaminating) (MNXR33333_i), EC 1.4.1.13, 1.4.1.2, 1.4.1.3, 1.4.1.4
   H2O + NADP(+) + L-glutamate <=> H(+) + NH4(+) + 2-oxoglutarate + NADPH  (intracellular)
   Genes: APA03_19530 or APA03_19540 or APA03_19810 or APA03_19820 or APA03_20750 or APA03_21620

28. Urea amidohydrolase (MNXR5297_i), EC 3.5.1.5
   2 H(+) + urea + H2O <=> CO(2) + 2 NH4(+)  (intracellular)
   Genes: APA03_23440 or APA03_23450 or APA03_23460

29. S-adenosyl-L-methionine carboxy-lyase [(5-deoxy-5-adenosyl)(3-aminopropyl)methylsulfonium-forming] (MNXR484_i), EC 4.1.1.50
   H(+) + S-adenosyl-L-methionine <=> CO(2) + S-adenosylmethioninaminium  (intracellular)
   Genes: APA03_24260

30. S-adenosylmethioninamine:putrescine 3-aminopropyltransferase (MNXR4892_i), EC 2.5.1.16
   H(+) + spermidine(3+) + 5'-S-methyl-5'-thioadenosine <=> putrescine + S-adenosylmethioninaminium  (intracellular)
   Genes: APA03_24250

31. S-adenosylmethioninamine:spermidine 3-aminopropyltransferase (MNXR4895_i), EC 2.5.1.16, 2.5.1.22
   H(+) + 5'-S-methyl-5'-thioadenosine + spermine(4+) <=> spermidine(3+) + S-adenosylmethioninaminium  (intracellular)
   Genes: APA03_24250

32. L-ornithine carboxy-lyase (putrescine-forming) (MNXR3986_i), EC 4.1.1.17
   H(+) + L-ornithinium(1+) <=> putrescine + CO(2)  (intracellular)
   Genes: APA03_25160

33. L-ornithine ammonia-lyase (cyclizing; L-proline-forming) (MNXR3985_i), EC 4.3.1.12
   L-ornithinium(1+) <=> L-proline + NH4(+)  (intracellular)
   Genes: APA03_08140

34. L-Glutamine amidohydrolase (MNXR32746_i), EC 1.4.1.13, 1.4.7.1, 3.5.1.2, 3.5.1.38, 4.3.3.6, 6.3.5.4, 6.3.5.5
   H2O + L-glutamine zwitterion <=> NH4(+) + L-glutamate  (intracellular)
   Genes: APA03_06310

35. L-proline:(acceptor) oxidoreductase (MNXR56693_i), EC 1.5.99.8
   H(+) + AH2 + (S)-1-pyrroline-5-carboxylate <=> L-proline + an oxidized electron acceptor  (intracellular)
   Genes: APA03_07050 or APA03_26410

36. R00135 (MNXR59113_i), EC 3.4.11.5
   H2O + a peptide <=> L-proline + a peptide  (intracellular)
   Genes: APA03_18310

37. ATP:N-acetyl-L-glutamate 5-phosphotransferase (MNXR382_i), EC 2.7.2.8
   ATP + N-acetyl-L-glutamate(2-) <=> N-acetyl-L-gamma-glutamyl phosphate(3-) + ADP  (intracellular)
   Genes: APA03_06680

38. Urea:carbon-dioxide ligase (ADP-forming) (MNXR5299_i), EC 6.3.4.6
   H(+) + urea-1-carboxylate + ADP + phosphate <=> urea + ATP + bicarbonate  (intracellular)
   Genes: APA03_13990